Pentose phosphate pathway - Polynucleobacter sp. TUM22923
KEGG pathway polt00030
Organism: Polynucleobacter sp. TUM22923 (Prokaryotes > Bacteria > Betaproteobacteria > Polynucleobacter)
Genes are placed on KEGG's reference pathway by orthology. The organism may not use every step.
Only part of this genome's gene assignments is listed here.
Class: Metabolism > Carbohydrate metabolism

Pentose phosphate pathway, non-oxidative phase, fructose-6P => ribose-5P (module M00007, complete in this genome):
1) D-Fructose 6-phosphate + D-Glyceraldehyde 3-phosphate <=> D-Erythrose 4-phosphate + D-Xylulose 5-phosphate (R01067, EC 2.2.1.1). Catalysed by transketolase: TUM22923_18120.
2) D-Erythrose 4-phosphate + D-Fructose 6-phosphate <=> Sedoheptulose 7-phosphate + D-Glyceraldehyde 3-phosphate. Sedoheptulose 7-phosphate + D-Glyceraldehyde 3-phosphate <=> D-Erythrose 4-phosphate + D-Fructose 6-phosphate (R08575, EC 2.2.1.2). Catalysed by transaldolase: tal (TUM22923_09420).
3) Sedoheptulose 7-phosphate + D-Glyceraldehyde 3-phosphate <=> D-Ribose 5-phosphate + D-Xylulose 5-phosphate (R01641, EC 2.2.1.1). Catalysed by transketolase: TUM22923_18120.
4) D-Xylulose 5-phosphate <=> D-Ribulose 5-phosphate. D-Ribulose 5-phosphate <=> D-Xylulose 5-phosphate (R01529, EC 5.1.3.1). Catalysed by ribulose-phosphate 3-epimerase: rpe (TUM22923_01440).
5) D-Ribulose 5-phosphate <=> D-Ribose 5-phosphate. D-Ribose 5-phosphate <=> D-Ribulose 5-phosphate (R01056, EC 5.3.1.6). Catalysed by ribose 5-phosphate isomerase A: rpiA (TUM22923_09410).

Pentose phosphate pathway (Pentose phosphate cycle) (module M00004, partly present):
1) beta-D-Glucose 6-phosphate => D-Glucono-1,5-lactone 6-phosphate. Reaction R02736 or R10907.
2) D-Glucono-1,5-lactone 6-phosphate => 6-Phospho-D-gluconate. Reaction R02035.
3) 6-Phospho-D-gluconate => D-Ribulose 5-phosphate. Reaction R01528 or R10221.
4) D-Ribulose 5-phosphate <=> D-Xylulose 5-phosphate. Reaction R01529 (rpe), as in step 4 of module M00007.
5) From the product of step 3: D-Ribulose 5-phosphate <=> D-Ribose 5-phosphate. Reaction R01056 (rpiA), as in step 5 of module M00007.
6) D-Ribose 5-phosphate + D-Xylulose 5-phosphate <=> Sedoheptulose 7-phosphate + D-Glyceraldehyde 3-phosphate. Reaction R01641 (TUM22923_18120), as in step 3 of module M00007.
7) Sedoheptulose 7-phosphate + D-Glyceraldehyde 3-phosphate <=> D-Erythrose 4-phosphate + D-Fructose 6-phosphate. Reaction R08575 (tal), as in step 2 of module M00007.
8) D-Erythrose 4-phosphate + D-Xylulose 5-phosphate <=> D-Fructose 6-phosphate + D-Glyceraldehyde 3-phosphate. Reaction R01067 (TUM22923_18120), as in step 1 of module M00007.
9) D-Fructose 6-phosphate <=> alpha-D-Glucose 6-phosphate. alpha-D-Glucose 6-phosphate <=> D-Fructose 6-phosphate (R13199, EC 5.3.1.9). Catalysed by glucose-6-phosphate isomerase: pgi (TUM22923_05930).
10) alpha-D-Glucose 6-phosphate <=> beta-D-Glucose 6-phosphate (R02739, EC 5.3.1.9). Catalysed by glucose-6-phosphate isomerase: pgi.

Further reactions:
- D-Fructose 1,6-bisphosphate <=> D-Glyceraldehyde 3-phosphate. D-Fructose 1,6-bisphosphate <=> Glycerone phosphate + D-Glyceraldehyde 3-phosphate (R01068, EC 4.1.2.13). Catalysed by fructose-bisphosphate aldolase, class II: cbbA (TUM22923_15450).
- D-Ribose 5-phosphate <=> 5-Phospho-alpha-D-ribose 1-diphosphate. ATP + D-Ribose 5-phosphate <=> AMP + 5-Phospho-alpha-D-ribose 1-diphosphate (R01049, EC 2.7.6.1). Catalysed by ribose-phosphate pyrophosphokinase: prsA (TUM22923_16600).
- D-Fructose 1,6-bisphosphate => D-Fructose 6-phosphate. D-Fructose 1,6-bisphosphate + H2O <=> D-Fructose 6-phosphate + Orthophosphate (R00762, EC 3.1.3.11). Catalysed by fructose-1,6-bisphosphatase I: fbp (TUM22923_04490).
- alpha-D-Glucose 6-phosphate <=> beta-D-Fructose 6-phosphate (R02740, EC 5.3.1.9). Catalysed by glucose-6-phosphate isomerase: pgi.
- D-Glucono-1,5-lactone => D-Gluconic acid. D-Glucono-1,5-lactone + H2O <=> D-Gluconic acid (R01519, EC 3.1.1.17). Catalysed by gluconolactonase: TUM22923_05090.
- alpha-D-Ribose 1-phosphate <=> D-Ribose 5-phosphate (R01057, EC 5.4.2.2). Catalysed by phosphomannomutase / phosphoglucomutase: pgm (TUM22923_05920).

Modules complete in this genome:
- PRPP biosynthesis, ribose-5P => PRPP (M00005)
- Pentose phosphate pathway, non-oxidative phase, fructose-6P => ribose-5P (M00007)
